Model Exported from COBRA Toolbox (emilpaulitz/PCM): ABA precursors
Organism: an organism or community that the file does not name
10 reactions and 3 genes.

1. violaxanthin-neoxanthin isomerase (epoxide-opening), EC 5.3.99.9
   Violaxanthin + 0.447731 prot_standard => neoxanthin  (chloroplast)

2. violaxanthin-neoxanthin isomerase (epoxide-opening) (reversible), EC 5.3.99.9
   neoxanthin + 0.447731 prot_standard => Violaxanthin  (chloroplast)

3. rxn04758, EC 1.14.15.24
   neoxanthin + 8.12931 prot_G01021 => 9'-cis-Neoxanthin  (chloroplast)
   Genes: ATShahdara_4G32620

4. R06949 (reversible), EC 1.14.15.24
   9'-cis-Neoxanthin + 8.12931 prot_G01021 => neoxanthin  (chloroplast)
   Genes: ATShahdara_4G32620

5. rxn04758, EC 1.14.15.24
   neoxanthin + 0.413343 prot_G01237 => 9'-cis-Neoxanthin  (chloroplast)
   Genes: ATShahdara_5G51410

6. R06949 (reversible), EC 1.14.15.24
   9'-cis-Neoxanthin + 0.413343 prot_G01237 => neoxanthin  (chloroplast)
   Genes: ATShahdara_5G51410

7. 9'-cis-Neoxanthin:9-cis-epoxycarotenoid dioxygenase, EC 1.13.11.51
   O2, oxygen + 9'-cis-Neoxanthin + 0.650204 prot_G00900 => Xanthoxin + C25-Allenic-apo-aldehyde  (chloroplast)
   Genes: ATShahdara_3G19090

8. 9'-cis-Neoxanthin:9-cis-epoxycarotenoid dioxygenase (reversible), EC 1.13.11.51
   Xanthoxin + C25-Allenic-apo-aldehyde + 0.42529 prot_G00900 => O2, oxygen + 9'-cis-Neoxanthin  (chloroplast)
   Genes: ATShahdara_3G19090

9. Xanthoxin transporter, precursor for ABA production
   Xanthoxin [chloroplast] => Xanthoxin [cytosol]
   Note: 10.1073/pnas.2502160122

Boundary reactions, chloroplast, leaves the system: C25-Allenic-apo-aldehyde.